One subsystem of Lactobacillus salivarius strain LMG 14477 (Tjmoutinho/Lactobacillus), a genome-scale metabolic model of Ligilactobacillus salivarius: 3 reactions and 3 genes.
The model file names no subsystems; reactions are grouped by the subsystem or pathway that their identifiers have in BiGG, VMH, KEGG or MetaCyc, so a group may be only a fragment of its pathway.

1. Shikimate:NADP+ 3-oxidoreductase, EC 1.1.1.25, 1.1.1.282
   NADP + Shikimate ⇌ NADPH + H+ + 3-Dehydroshikimate  (cytosol)
   Genes: 1624__SBML_DOTESBML_DOT__peg_._2023

2. L-arogenate:2-oxoglutarate aminotransferase, EC 2.6.1.57, 2.6.1.78
   Oxaloacetate + Pretyrosine ⇌ L-Aspartate + Prephenate  (cytosol)
   Genes: 1624__SBML_DOTESBML_DOT__peg_._913

3. 3-Dehydroquinate hydro-lyase, EC 4.2.1.10
   5-Dehydroquinate → H2O + 3-Dehydroshikimate  (cytosol)
   Genes: 1624__SBML_DOTESBML_DOT__peg_._2024

Genes: 1624__SBML_DOTESBML_DOT__peg_._2023, 1624__SBML_DOTESBML_DOT__peg_._913, 1624__SBML_DOTESBML_DOT__peg_._2024

Subsystem: Phenylalanine, tyrosine and tryptophan biosynthesis